Generated from BioCyc Pathway/Genome Database (streppneumo/isp): thiamine salvage II
Organism: an organism or community that the file does not name
3 reactions.
The model file names no subsystems; reactions are grouped by the subsystem or pathway that their identifiers have in BiGG, VMH, KEGG or MetaCyc, so a group may be only a fragment of its pathway.

1. ATP:4-amino-5-hydroxymethyl-2-methylpyrimidine 5-phosphotransferase
   ATP: C10H12N5O13P3 + hydroxymethylpyrimidine: C6H9N3O → H+: H + ADP: C10H12N5O10P2 + 4-amino-2-methyl-5-phosphomethylpyrimidine: C6H8N3O4P  (CCO-CYTOSOL)

2. 2-Methyl-4-amino-5-hydroxymethylpyrimidine-diphosphate:4-methyl-5-
   4-methyl-5-(2-phosphonooxyethyl)thiazole: C6H8NO4PS + 4-amino-2-methyl-5-diphosphomethylpyrimidine: C6H8N3O7P2 + H+: H → thiamin phosphate: C12H16N4O4PS + diphosphate: HO7P2  (CCO-CYTOSOL)

3. ATP:4-methyl-5-(2-hydroxyethyl)-thiazole 2-phosphotransferase
   ATP: C10H12N5O13P3 + 4-methyl-5-(beta-hydroxyethyl)thiazole: C6H9NOS → H+: H + ADP: C10H12N5O10P2 + 4-methyl-5-(2-phosphonooxyethyl)thiazole: C6H8NO4PS  (CCO-CYTOSOL)